lipid IVA biosynthesis in Klebsiella variicola
Subsystem of Klebsiella_variicola_Metacyc (JunGeng/Microbiota-D3), a genome-scale metabolic model of Klebsiella variicola. It holds 6 reactions and 6 genes.

1. UDP-N-acetylglucosamine acyltransferase (UDPNACETYLGLUCOSAMACYLTRANS-RXN), EC 2.3.1.129
   HMA + UDP-N-acetyl-alpha-D-glucosamine -> Acyl carrier protein + UDP-3-O-[(3R)-3-hydroxymyristoyl]-N-acetyl-alpha-D-glucosamine  (system)
   Genes: WP_008807349.1

2. UDP-3-O-acyl-N-acetylglucosamine deacetylase (UDPACYLGLCNACDEACETYL-RXN), EC 3.5.1.108
   UDP-3-O-[(3R)-3-hydroxymyristoyl]-N-acetyl-alpha-D-glucosamine + H2O -> acetate + UDP-3-O-(3-hydroxymyristoyl)-alpha-D-glucosamine  (system)
   Genes: WP_002888632.1

3. UDP-3-O-(3-hydroxymyristoyl)glucosamine N-acyltransferase (UDPHYDROXYMYRGLUCOSAMNACETYLTRANS-RXN), EC 2.3.1.191
   HMA + UDP-3-O-(3-hydroxymyristoyl)-alpha-D-glucosamine -> Acyl carrier protein + UDP-2-N,3-O-bis[(3R)-3-hydroxytetradecanoyl]-alpha-D-glucosamine + H+  (system)
   Genes: WP_022065546.1

4. UDP-2,3-diacylglucosamine diphosphatase (LIPIDXSYNTHESIS-RXN), EC 3.6.1.54
   UDP-2-N,3-O-bis[(3R)-3-hydroxytetradecanoyl]-alpha-D-glucosamine + H2O -> lipid X + 2 H+ + UMP  (system)
   Genes: WP_040973708.1

5. lipid A disaccharide synthase (LIPIDADISACCHARIDESYNTH-RXN), EC 2.4.1.182
   lipid X + UDP-2-N,3-O-bis[(3R)-3-hydroxytetradecanoyl]-alpha-D-glucosamine -> lipid A disaccharide (E. coli) + H+ + UDP  (system)
   Genes: WP_022065547.1

6. tetraacyldisaccharide 4'-kinase (TETRAACYLDISACC4KIN-RXN), EC 2.7.1.130
   ATP + lipid A disaccharide (E. coli) -> ADP + lipid IVA + H+  (system)
   Genes: WP_016160566.1

Genes: WP_008807349.1, WP_022065546.1, WP_002888632.1, WP_016160566.1, WP_040973708.1, WP_022065547.1